A KEGG organism pathway
Organism: Klebsiella pneumoniae subsp. pneumoniae MGH 78578 (serotype K52) (Prokaryotes > Bacteria > Enterobacteria > Klebsiella)
Genes are placed on KEGG's reference pathway by orthology. The organism may not use every step.

## Reactions
Links L-Aspartate 4-semialdehyde and L-2,4-Diaminobutanoate. L-Glutamate + L-Aspartate 4-semialdehyde <=> 2-Oxoglutarate + L-2,4-Diaminobutanoate (R06977, EC 2.6.1.76). Catalysed by diaminobutyrate-2-oxoglutarate transaminase: KPN_01802.
Links L-2,4-Diaminobutanoate and 1,3-Diaminopropane. L-2,4-Diaminobutanoate <=> 1,3-Diaminopropane + CO2 (R07650, EC 4.1.1.86). Catalysed by L-2,4-diaminobutyrate decarboxylase: KPN_01803.

This pathway is Biosynthesis of various siderophores - Klebsiella pneumoniae subsp. pneumoniae MGH 78578 (serotype K52).
KEGG pathway kpn00975
Class: Metabolism > Biosynthesis of other secondary metabolites
